One subsystem of Methylobacillus flagellatus KT (ModelSEED/ProjectNotebooks), a genome-scale metabolic model of Methylobacillus flagellatus KT: 3 reactions and 2 genes.
The model file names no subsystems; reactions are grouped by the subsystem or pathway that their identifiers have in BiGG, VMH, KEGG or MetaCyc, so a group may be only a fragment of its pathway.

reaction | equation | compartment | EC | gene rule | PMID
Geranylgeranyl-diphosphate:geranylgeranyl-diphosphate | 2 Geranylgeranyl diphosphate => PPi + Prephytoene diphosphate | cytosol | 2.5.1.32, 2.5.1.99 | peg_1492 and peg_1491 | -
prephytoene diphosphate:geranylgeranyl-diphosphate | Prephytoene diphosphate => 15-cis-Phytoene + PPi | cytosol | 2.5.1.32 | peg_1492 and peg_1491 | -
prephytoene diphosphate:geranylgeranyl-diphosphate | Prephytoene diphosphate => Phytoene + PPi | cytosol | 2.5.1.32 | peg_1492 and peg_1491 | -

Genes: peg_1492, peg_1491

Subsystem: Carotenoid biosynthesis